Cardiolipin Biosynthesis CL(18:2(9Z,12Z)/20:3(11Z,14Z,17Z)/18:0/20:4(5Z,8Z,11Z,14Z)) (SMP0658159)

Organism: Rattus norvegicus
Category: Metabolite Pathway / Metabolic
Propagated by homology from SMP02

Summary:
Cardiolipin (CL) is an important component of the inner mitochondrial membrane where it constitutes about 20% of the total lipid composition. It is essential for the optimal function of numerous enzymes that are involved in mitochondrial energy metabolism (Wikipedia). Cardiolipin biosynthesis occurs mainly in the mitochondria, but there also exists an alternative synthesis route for CDP-diacylglycerol that takes place in the endoplasmic reticulum. This second route may supplement this pathway. All membrane-localized enzymes are coloured dark green in the image. First, dihydroxyacetone phosphate (or glycerone phosphate) from glycolysis is used by the cytosolic enzyme glycerol-3-phosphate dehydrogenase [NAD(+)] to synthesize sn-glycerol 3-phosphate. Second, the mitochondrial outer membrane enzyme glycerol-3-phosphate acyltransferase esterifies an acyl-group to the sn-1 position of sn-glycerol 3-phosphate to form 1-acyl-sn-glycerol 3-phosphate (lysophosphatidic acid or LPA). Third, the enzyme 1-acyl-sn-glycerol-3-phosphate acyltransferase converts LPA into phosphatidic acid (PA or 1,2-diacyl-sn-glycerol 3-phosphate) by esterifying an acyl-group to the sn-2 position of the glycerol backbone. PA is then transferred to the inner mitochondrial membrane to continue cardiolipin synthesis. Fourth, magnesium-dependent phosphatidate cytidylyltransferase catalyzes the conversion of PA into CDP-diacylglycerol. Fifth, CDP-diacylglycerol--glycerol-3-phosphate 3-phosphatidyltransferase synthesizes phosphatidylglycerophosphate (PGP). Sixth, phosphatidylglycerophosphatase and protein-tyrosine phosphatase dephosphorylates PGP to form phosphatidylglycerol (PG). Last, cardiolipin synthase catalyzes the synthesis of cardiolipin by transferring a phosphatidyl group from a second CDP-diacylglycerol to PG. It requires a divalent metal cation cofactor.

References:
PMID 15057822, PMID 22673903, PMID 15489334, PMID 15632090